Lactobacillus rhamnosus strain HCT70 (Tjmoutinho/Lactobacillus), a genome-scale metabolic model of Lacticaseibacillus rhamnosus: subsystems with one or two reactions
The model file names no subsystems; reactions are grouped by the subsystem or pathway that their identifiers have in BiGG, VMH, KEGG or MetaCyc, so a group may be only a fragment of its pathway.

Limonene and pinene degradation
1. trans-2-Methyl-5-isopropylhexa-2,5-dienal dehydrogenase, EC 1.2.1.-
   H2O + NAD + trans-2-Methyl-5-isopropylhexa-2,5-dienal <-> NADH + 2 H+ + trans-2-Methyl-5-isopropylhexa-2,5-dienoic acid  (cytosol)
   Genes: 47715_._207_._peg_._745
2. cis-2-Methyl-5-isopropylhexa-2,5-dienal dehydrogenase, EC 1.2.1.-
   H2O + NAD + cis-2-Methyl-5-isopropylhexa-2,5-dienal <-> NADH + 2 H+ + cis-2-Methyl-5-isopropylhexa-2,5-dienoic acid  (cytosol)
   Genes: 47715_._207_._peg_._745

S-adenosyl-L-methionine cycle I
1. S-ribosylhomocysteine lyase, EC 4.4.1.21
   S-Ribosylhomocysteine -> Homocysteine + 4-5-dihydroxy-2-3-pentanedione  (cytosol)
   Genes: 47715_._207_._peg_._2892

superpathway of purines degradation in plants
1. Guanosine aminohydrolase, EC 3.5.4.15
   H2O + H+ + Guanosine <-> NH3 + Xanthosine  (cytosol)
   Genes: 47715_._207_._peg_._1275

glycerol-3-phosphate to cytochrome bo oxidase electron transfer
1. sn-glycerol 3-phosphate:ubiquinone-8 oxidoreductase, EC 1.1.5.3, 1.1.99.5
   Glycerol-3-phosphate + Ubiquinone-8 -> Glycerone-phosphate + Ubiquinol-8  (cytosol)
   Genes: 47715_._207_._peg_._3002
2. anaerobic glycerol-3-phosphate dehydrogenase, EC 1.1.5.3, 1.1.99.5
   Glycerol-3-phosphate + 2-Demethylmenaquinone 8 <-> Glycerone-phosphate + 2-Demethylmenaquinol 8  (cytosol)
   Genes: 47715_._207_._peg_._3002

(aminomethyl)phosphonate degradation
1. diphosphate phosphohydrolase, EC 3.6.1.1
   H2O + PPi -> 2 Phosphate + H+  (cytosol)
   Genes: 47715_._207_._peg_._1288

beta-Alanine metabolism
1. N-Acetyl-beta-alanine amidohydrolase, EC 3.5.1.21
   H2O + N-Acetyl-beta-alanine <-> Acetate + beta-Alanine  (cytosol)
   Genes: 47715_._207_._peg_._1008 or 47715_._207_._peg_._1596
2. beta-alanyl-CoA ammonia-lyase (acryloyl-CoA-forming), EC 4.3.1.6
   beta-Alanyl-CoA <-> NH3 + Acrylyl-CoA  (cytosol)
   Genes: 47715_._207_._peg_._2431

Phosphonate and phosphinate metabolism
1. CTP:ethanolamine-phosphate cytidylyltransferase, EC 2.7.7.14
   CTP + Ciliatine <-> PPi + H+ + CMPciliatine  (cytosol)
   Genes: 47715_._207_._peg_._931

pyruvate fermentation to opines
1. N-(D-1-carboxyethyl)-beta-alanine:NAD+ oxidoreductase (beta-alanine-forming), EC 1.5.1.26
   H2O + NAD + beta-Alanopine <-> NADH + Pyruvate + H+ + beta-Alanine  (cytosol)
   Genes: 47715_._207_._peg_._1314

Fatty Acid Degradation
1. Acetyl-CoA:acetyl-CoA C-acetyltransferase, EC 2.3.1.9
   2 Acetyl-CoA <-> CoA + Acetoacetyl-CoA  (cytosol)
   Genes: 47715_._207_._peg_._1033 or 47715_._207_._peg_._1033
2. primary_alcohol:NAD+ oxidoreductase, EC 1.1.1.1, 1.1.1.71
   NAD + 1-Alcohol <-> NADH + H+ + RCHO  (cytosol)
   Genes: 47715_._207_._peg_._1414 or 47715_._207_._peg_._2885

Steroid biosynthesis
1. rxn07312, EC 2.1.1.41
   S-Adenosyl-L-methionine + Cycloartenol <-> S-Adenosyl-homocysteine + H+ + 24-Methylenecycloartanol  (cytosol)
   Genes: 47715_._207_._peg_._1315
2. S-Adenosyl-L-methionine:zymosterol C-methyltransferase, EC 2.1.1.41
   S-Adenosyl-L-methionine + Zymosterol <-> S-Adenosyl-homocysteine + H+ + Fecosterol  (cytosol)
   Genes: 47715_._207_._peg_._1315

fructan biosynthesis
1. sucrose:sucrose 1'-beta-D-fructosyltransferase, EC 2.4.1.99
   2 Sucrose <-> D-Glucose + 1F-beta-D-Fructosylsucrose  (cytosol)
   Genes: 47715_._207_._peg_._1010 or 47715_._207_._peg_._2376

glycerol degradation I
1. glycerol transport in/out via diffusion reversible
   Glycerol [cytosol] <-> Glycerol [extracellular]
   Genes: 47715_._207_._peg_._2858 or 47715_._207_._peg_._3004

citrate lyase activation
1. ATP:3'-dephospho-CoA 5-triphosphoribosyltransferase, EC 2.4.2.52, 2.7.8.25
   ATP + Dephospho-CoA <-> Adenine + 2'-(5''-triphosphoribosyl)-3'-dephospho-CoA  (cytosol)
   Genes: 47715_._207_._peg_._1704

Clavulanic acid biosynthesis
1. rxn03762, EC 2.5.1.66
   L-Arginine + Glyceraldehyde3-phosphate <-> Phosphate + H+ + L-N2-(2-Carboxyethyl)arginine  (cytosol)
   Genes: 47715_._207_._peg_._1627

Aminobenzoate degradation
1. Acylamide aminohydrolase, EC 3.5.1.4
   H2O + Benzamide -> NH3 + Benzoate  (cytosol)
   Genes: 47715_._207_._peg_._856

Synthesis and degradation of ketone bodies
1. acetyl-CoA:acetoacetyl-CoA C-acetyltransferase (thioester-hydrolysing, carboxymethyl-forming), EC 2.3.3.10, 4.1.3.5
   H2O + Acetyl-CoA + Acetoacetyl-CoA -> CoA + H+ + HMG-CoA  (cytosol)
   Genes: 47715_._207_._peg_._1035

Arachidonic acid metabolism
1. Glutathione: 15-HPETE oxidoreductase, EC 1.11.1.9
   2 GSH + 15(S)-HPETE <-> H2O + Oxidized glutathione + 15(S)-HETE  (cytosol)
   Genes: 47715_._207_._peg_._2154
2. Glutathione: 5-HPETE oxidoreductase, EC 1.11.1.9
   2 GSH + 5(S)-HPETE <-> H2O + Oxidized glutathione + 5-HETE  (cytosol)
   Genes: 47715_._207_._peg_._2154

Ether lipid metabolism
1. rxn07261, EC 2.7.8.1
   CMP + 2 H+ + Plasmenylethanolamine <-> CDPethanolamine + 1-Alkenyl-2-acylglycerol  (cytosol)
   Genes: 47715_._207_._peg_._494
2. CDPethanolamine:1-alkyl-2-acylglycerol ethanolaminephosphotransferase, EC 2.7.8.1
   CDPethanolamine + 1-Alkyl-2-acylglycerol <-> CMP + 2 H+ + 1-Alkyl-2-acylglycerophosphoethanolamine  (cytosol)
   Genes: 47715_._207_._peg_._494

Lipoic acid metabolism
1. ATP:lipoate adenylyltransferase, EC 2.7.7.63
   ATP + Lipoate <-> PPi + Lipoyl-AMP  (cytosol)
   Genes: 47715_._207_._peg_._1235

succinoglycan biosynthesis
1. UDP galactose:undecaprenyl-phosphate galactose phosphotransferase, EC 2.7.8.6
   UDP-galactose + Undecaprenylphosphate <-> UMP + alpha-D-Galactosyl-diphosphoundecaprenol  (cytosol)
   Genes: 47715_._207_._peg_._130 or 47715_._207_._peg_._596

Selenocompound metabolism
1. selenophosphate:L-seryl-tRNASec selenium transferase, EC 2.9.1.1
   H+ + Selenophosphate + L-Seryl-tRNA(Sec) <-> Phosphate + L-Selenocysteinyl-tRNA(Sec)  (cytosol)
   Genes: 47715_._207_._peg_._1391 or 47715_._207_._peg_._2237

Polycyclic aromatic hydrocarbon degradation
1. rxn03921, EC 1.2.1.-
   H2O + NAD + 1-Hydroxy-2-naphthaldehyde <-> NADH + 2 H+ + 1-Hydroxy-2-naphthoate  (cytosol)
   Genes: 47715_._207_._peg_._745
2. 2-formylbenzoate:NAD+ oxidoreductase, EC 1.2.1.78
   H2O + NAD + o-Formylbenzoic acid <-> NADH + 2 H+ + Phthalate  (cytosol)
   Genes: 47715_._207_._peg_._745

Lysine degradation
1. 6-Amino-2-oxohexanoate cyclation
   2-Oxo-6-aminocaproate -> H2O + H+ + delta1-Piperideine-2-carboxylate  (cytosol)
2. N2-(D-1-carboxylethyl)-L-lysine:NADP+ oxidoreductase (L-lysine-forming), EC 1.5.1.16
   H2O + NADP + Lysopine <-> NADPH + Pyruvate + L-Lysine + H+  (cytosol)
   Genes: 47715_._207_._peg_._1007

Flavone and flavonol biosynthesis
1. S-Adenosyl-L-methionine:5,7,4'-trihydroxyflavone 4'-O-methyltransferase, EC 2.1.1.75
   S-Adenosyl-L-methionine + Apigenin <-> S-Adenosyl-homocysteine + H+ + Acacetin  (cytosol)
   Genes: 47715_._207_._peg_._431

rubber biosynthesis
1. Farnesyl diphosphate:Isopentenyl diphosphate farnesyl cistransferase, EC 2.5.1.-
   Isopentenyldiphosphate + Farnesyldiphosphate -> PPi + H+ + trans,trans,cis-Geranylgeranyl diphosphate  (cytosol)
   Genes: 47715_._207_._peg_._810

Nitrogen metabolism
1. nitrite:NADP+ oxidoreductase, EC 1.7.1.2, 1.7.1.3
   H2O + NADP + Nitrite <-> NADPH + H+ + Nitrate  (cytosol)
   Genes: 47715_._207_._peg_._2172

sophoraflavanone G biosynthesis
1. dimethylallyl-diphosphate:leachianone-G 2''-dimethylallyltransferase, EC 2.5.1.71
   DMAPP + Leachianone G <-> PPi + H+ + Sophoraflavanone G  (cytosol)
   Genes: 47715_._207_._peg_._1491

glycerol degradation V
1. Phosphoenolpyruvate:glycerone phosphotransferase, EC 2.7.1.121
   Phosphoenolpyruvate + Glycerone <-> Pyruvate + Glycerone-phosphate  (cytosol)
   Genes: 47715_._207_._peg_._3066 or 47715_._207_._peg_._3066 or 47715_._207_._peg_._3067 or 47715_._207_._peg_._3068

heterolactic fermentation
1. rxn11040, EC 1.1.1.343, 1.1.1.44
   NAD + 6-Phospho-D-gluconate <-> NADH + CO2 + D-Ribulose5-phosphate  (cytosol)
   Genes: 47715_._207_._peg_._1436 or 47715_._207_._peg_._941

ATP biosynthesis
1. F(1)-ATPase, EC 3.6.3.14, 7.1.2.2
   ADP [cytosol] + Phosphate [cytosol] + 4 H+ [extracellular] <-> H2O [cytosol] + ATP [cytosol] + 3 H+ [cytosol]
   Genes: 47715_._207_._peg_._1709 and 47715_._207_._peg_._1710 and 47715_._207_._peg_._1711 and 47715_._207_._peg_._1713 and 47715_._207_._peg_._1714

D-Alanine metabolism
1. alanine racemase, EC 5.1.1.1
   L-Alanine <-> D-Alanine  (cytosol)
   Genes: 47715_._207_._peg_._1636 or 47715_._207_._peg_._1420
2. D-AlanineD-Alanine ligase (ADP-forming), EC 6.3.2.4
   ATP + 2 D-Alanine -> ADP + Phosphate + H+ + Ala-Ala  (cytosol)

Lipopolysaccharide biosynthesis
1. CTP:3-deoxy-D-manno-octulosonate cytidylyltransferase, EC 2.7.7.38
   CTP + KDO -> PPi + H+ + CMP-KDO  (cytosol)
   Genes: 47715_._207_._peg_._809

superpathway of methylglyoxal degradation
1. D-lactate dehydrogenase, EC 1.1.-.-, 1.1.2.4, 1.1.5.-
   D-Lactate + Ubiquinone-8 -> Pyruvate + Ubiquinol-8  (cytosol)
   Genes: 47715_._207_._peg_._2584 or 47715_._207_._peg_._300

aerobic respiration I (cytochrome c)
1. dihydronicotinamide adenine dinucleotide-coenzyme Q reductase, EC 1.6.5.2, 1.6.5.3, 1.6.5.9
   NADH + H+ + Ubiquinone-8 -> NAD + Ubiquinol-8  (cytosol)
   Genes: 47715_._207_._peg_._1624

dibenzothiophene desulfurization
1. 2'-hydroxybiphenyl-2-sulfinate sulfohydrolase, EC 3.13.1.3
   H2O + 2'-Hydroxybiphenyl-2-sulfinate <-> Sulfite + 2-Biphenylol  (cytosol)
   Genes: 47715_._207_._peg_._1417

lactose degradation II
1. 3-Ketolactose galactohydrolase, EC 3.2.1.23
   H2O + 3-Ketolactose <-> beta-D-Glucose + 3-Keto-beta-D-galactose  (cytosol)
   Genes: 47715_._207_._peg_._1597

Carotenoid biosynthesis
1. violaxanthin-neoxanthin isomerase (epoxide-opening), EC 5.3.99.9
   Violaxanthin <-> Neoxanthin  (cytosol)
   Genes: 47715_._207_._peg_._403 or 47715_._207_._peg_._972
2. violaxanthin-neoxanthin isomerase (epoxide-opening), EC 5.3.99.9
   9'-cis-Neoxanthin <-> 9-cis-Violaxanthin  (cytosol)
   Genes: 47715_._207_._peg_._403 or 47715_._207_._peg_._972

Cyanoamino acid metabolism
1. (Z)-phenylacetaldehyde-oxime hydro-lyase, EC 4.99.1.7
   (Z)-Phenylacetaldehyde oxime <-> H2O + Benzyl cyanide  (cytosol)
   Genes: 47715_._207_._peg_._1636

ophiobolin F biosynthesis
1. geranylgeranyl-diphosphate:isopentenyl-diphosphate transtransferase, EC 2.5.1.81
   Isopentenyldiphosphate + Geranylgeranyl diphosphate -> PPi + H+ + pendp  (cytosol)
   Genes: (47715_._207_._peg_._1851 or 47715_._207_._peg_._1980) or 47715_._207_._peg_._1852

Metabolism of xenobiotics by cytochrome P450
1. Trichloroethanol:NAD+ oxidoreductase, EC 1.1.1.1
   NADH + H+ + Chloral hydrate <-> H2O + NAD + Trichloroethanol  (cytosol)
   Genes: 47715_._207_._peg_._1414 or 47715_._207_._peg_._2885

Glycosphingolipid biosynthesis - ganglio series
1. CMP-N-acetylneuraminate:alpha-N-acetylneuraminyl-2,3-beta-D-galactoside alpha-2,8-N-acetylneuraminyltransferase, EC 2.4.99.8
   CMP-N-acetylneuraminate + GM3 <-> CMP + H+ + GD3  (cytosol)
   Genes: 47715_._207_._peg_._1511
2. D-Galactosyl-N-acetyl-D-galactosaminyl-(N-acetylneuraminyl)-D- galactosyl-D-glucosylceramide galactohydrolase, EC 3.2.1.23
   H2O + GM1 <-> Galactose + GM2  (cytosol)
   Genes: 47715_._207_._peg_._1597

Benzoate degradation
1. 4-Carboxymuconolactone carboxy-lyase, EC 4.1.1.44
   H+ + 4-Carboxymuconolactone -> CO2 + 3-oxoadipate-enol-lactone  (cytosol)
   Genes: 47715_._207_._peg_._1761 or 47715_._207_._peg_._1762
2. 4-hydroxybenzoate,NADPH:oxygen oxidoreductase (1-hydroxylating, decarboxylating), EC 1.14.13.64
   H2O + NADP + CO2 + Quinol -> NADPH + O2 + 2 H+ + 4-Hydroxybenzoate  (cytosol)

long-chain fatty acid activation
1. acyl-coenzyme A ligase, EC 6.2.1.3
   ATP + CoA + ocdca -> PPi + AMP + H+ + strcoa  (cytosol)
   Genes: 47715_._207_._peg_._1169
2. acyl-coenzyme A ligase, EC 6.2.1.3
   ATP + CoA + Myristic acid -> PPi + AMP + H+ + Myristoyl-CoA  (cytosol)
   Genes: 47715_._207_._peg_._1169

vicianin bioactivation
1. rxn02604, EC 3.2.1.119
   Mandelonitrile + Vicianose <-> H2O + (R)-Vicianin  (cytosol)
   Genes: 47715_._207_._peg_._2568

L-lysine biosynthesis V
1. rxn04658, EC 1.2.1.-
   NADPH + H+ + N2-Acetyl-L-aminoadipyl-delta-phosphate -> NADP + Phosphate + N2-Acetyl-L-aminoadipate semialdehyde  (cytosol)
   Genes: 47715_._207_._peg_._745

superpathway of cytosolic glycolysis (plants), pyruvate dehydrogenase and TCA cycle
1. 2-Oxoglutarate dehydrogenase complex, EC 1.2.1.M9, 1.2.4.2, 1.8.1.4
   NAD + CoA + 2-Oxoglutarate <-> NADH + CO2 + Succinyl-CoA  (cytosol)
   Genes: 47715_._207_._peg_._10

Drug metabolism - other enzymes
1. 5-fluorouridine monophosphate:diphosphate phospho-alpha-D-ribosyl-transferase, EC 2.4.2.10
   PRPP + 5-FU <-> PPi + 5-Fluorouridine monophosphate  (cytosol)
   Genes: 47715_._207_._peg_._1063
2. 5'-deoxy-5-fluorocytidine aminohydrolase, EC 3.5.4.5
   H2O + H+ + 5'-Deoxy-5-fluorocytidine <-> NH3 + Doxifluridine  (cytosol)
   Genes: 47715_._207_._peg_._1508

Styrene degradation
1. AMID5, EC 3.5.1.4
   H2O + Acrylamide -> NH3 + Acrylate  (cytosol)
   Genes: 47715_._207_._peg_._856

C5-Branched dibasic acid metabolism
1. methyloxaloacetate carboxy-lyase (2-oxobutanoate-forming), EC 4.1.1.3
   CO2 + 2-Oxobutyrate <-> H+ + Methyloxaloacetate  (cytosol)
   Genes: 47715_._207_._peg_._1215
2. (3S)-citramalyl-CoA hydro-lyase (itaconyl-CoA-forming), EC 4.2.1.56
   L-Citramalyl-CoA <-> H2O + Itaconyl-CoA  (cytosol)
   Genes: 47715_._207_._peg_._1087

Tyrosine metabolism
1. 4-Hydroxyphenylpyruvate:oxygen oxidoreductase (decarboxylating), EC 1.2.3.13
   O2 + 2 p-hydroxyphenylpyruvate <-> 2 CO2 + 2 4-Hydroxyphenylacetate  (cytosol)
   Genes: 47715_._207_._peg_._1036 or 47715_._207_._peg_._395
2. 3,4-Dihydroxyphenylethyleneglycol:NAD+ oxidoreductase, EC 1.1.1.1
   NAD + 3,4-Dihydroxyphenylethyleneglycol <-> NADH + H+ + 3,4-Dihydroxymandelaldehyde  (cytosol)
   Genes: 47715_._207_._peg_._1414 or 47715_._207_._peg_._2885

sedoheptulose bisphosphate bypass
1. ATP:Sedoheptulose 7-phosphate 1-phosphotransferase, EC 2.7.1.11
   ATP + Sedoheptulose7-phosphate <-> ADP + H+ + Sedoheptulose 1,7-bisphosphate  (cytosol)
   Genes: 47715_._207_._peg_._1340 or 47715_._207_._peg_._1753

pentose phosphate pathway (oxidative branch) I
1. D-glucose-6-phosphate:NADP+ 1-oxidoreductase, EC 1.1.1.363, 1.1.1.49
   NADP + D-glucose-6-phosphate <-> NADPH + H+ + 6-phospho-D-glucono-1-5-lactone  (cytosol)
   Genes: 47715_._207_._peg_._2883

2'-deoxymugineic acid phytosiderophore biosynthesis
1. S-adenosyl-L-methionine:S-adenosyl-L-methionine 3-amino-3-carboxypropyltransferase, EC 2.5.1.43
   3 S-Adenosyl-L-methionine <-> 4 H+ + 3 5-Methylthioadenosine + Nicotianamine  (cytosol)
   Genes: 47715_._207_._peg_._55

superpathway of pentose and pentitol degradation
1. D-Arabinonate hydro-lyase, EC 4.2.1.5
   D-Arabinonate <-> H2O + 2-Dehydro-3-deoxy-D-xylonate  (cytosol)
   Genes: 47715_._207_._peg_._3063

L-leucine degradation I
1. 4-methyl-2-oxopentanoate:NAD+ oxidoreductase (CoA-mehtylpropanoylating), EC 1.2.1.25
   NAD + CoA + 4MOP -> NADH + CO2 + Isovaleryl-CoA  (cytosol)

L-isoleucine degradation I
1. (S)-3-methyl-2-oxopentanoate:NAD+ 2-oxidoreductase (CoA-methylbutanoylating), EC 1.2.1.-, 1.2.1.25
   NAD + CoA + 3MOP -> NADH + CO2 + 2-Methylbutyryl-CoA  (cytosol)

poly(ribitol phosphate) wall teichoic acid biosynthesis I (B. subtilis)
1. UDP-N-acetyl-D-mannosamine:N-acetyl-beta-D-glucosaminyldiphosphoundecaprenol beta-1,4-N-acetylmannosaminyltransferase, EC 2.4.1.187
   UDP-N-acetyl-D-mannosamine + Undecaprenyl diphospho N-acetyl-glucosamine -> UDP + N-Acetyl-beta-D-mannosaminyl-1,4-N-acetyl-D- glucosaminyldiphosphoundecaprenol  (cytosol)

superpathway of chorismate metabolism
1. 1,4-dihydroxy-2-naphthoate octaprenyltransferase, EC 2.5.1.74
   1-4-Dihydroxy-2-naphthoate + Farnesylfarnesylgeraniol -> CO2 + PPi + 2-Demethylmenaquinol 8  (cytosol)
2. S-adenosylmethione:2-demthylmenaquinole methyltransferase (menaquinone 8), EC 2.1.1.163
   S-Adenosyl-L-methionine + 2-Demethylmenaquinol 8 -> S-Adenosyl-homocysteine + H+ + Menaquinol 8  (cytosol)

glycine betaine biosynthesis IV (from glycine)
1. S-adenosyl-L-methionine:N,N-dimethylglycine N-methyltransferase, EC 2.1.1.-, 2.1.1.157, 2.1.1.161
   S-Adenosyl-homocysteine + H+ + BET -> S-Adenosyl-L-methionine + Dimethylglycine  (cytosol)
2. S-adenosyl-L-methionine:sarcosine N-methyltransferase, EC 2.1.1.-, 2.1.1.156, 2.1.1.157
   S-Adenosyl-homocysteine + H+ + Dimethylglycine -> S-Adenosyl-L-methionine + Sarcosine  (cytosol)

enterobacterial common antigen biosynthesis
1. UDP-N-acetyl-D-glucosamine:undecaprenyl-phosphate N-acetyl-D-glucosamine phosphotransferase, EC 2.7.8.33
   UDP-N-acetylglucosamine + Undecaprenylphosphate -> UMP + Undecaprenyl diphospho N-acetyl-glucosamine  (cytosol)